sucrose biosynthesis II in an organism or community that the file does not name
Subsystem of GCA_003086375-draft (mjrimon/Sulfolobus-panGEM), a genome-scale metabolic model of an organism or community that the file does not name. It holds 17 reactions and 3 genes.

1. UTP:alpha-D-glucose-1-phosphate uridylyltransferase, EC 2.7.7.64, 2.7.7.9
   UTP + Glucose-1-phosphate ⇌ PPi + UDP-glucose  (cytosol)
   Genes: PVU69735.1
   MetaNetX MNXR100022

2. alpha-D-Glucose 1-phosphate 1,6-phosphomutase, EC 5.4.2.2, 2.7.5.1
   Glucose-1-phosphate ⇌ D-glucose-6-phosphate  (cytosol)
   Genes: PVU71146.1
   KEGG R08639; MetaNetX MNXR102548

3. D-glucose-6-phosphate aldose-ketose-isomerase, EC 5.3.1.9
   D-glucose-6-phosphate ⇌ D-fructose-6-phosphate  (cytosol)
   Genes: PVU71146.1
   KEGG R00771; MetaNetX MNXR106678

4. beta-D-Glucose 6-phosphate ketol-isomerase, EC 5.3.1.9
   beta-D-Glucose 6-phosphate ⇌ D-fructose-6-phosphate  (cytosol)
   Genes: PVU71146.1

5. alpha-D-Glucose 6-phosphate ketol-isomerase, EC 5.3.1.9
   D-glucose-6-phosphate ⇌ beta-D-Glucose 6-phosphate  (cytosol)
   Genes: PVU71146.1

6. alpha-D-glucose 1,6-phosphomutase, EC 5.4.2.2, 2.7.5.1
   Glucose-1-phosphate ⇌ beta-D-Glucose 6-phosphate  (cytosol)
   Genes: PVU71146.1

7. D-Ribose 1,5-phosphomutase, EC 5.4.2.2, 2.7.5.1
   Ribose 1-phosphate ⇌ ribose-5-phosphate  (cytosol)
   Genes: PVU71146.1
   MetaNetX MNXR106810

8. ATP:beta-D-glucose 6-phosphotransferase, EC 2.7.1.1, 2.7.1.2
   ATP + beta-D-Glucose → H+ + ADP + beta-D-Glucose 6-phosphate  (cytosol)
   KEGG R01600; MetaNetX MNXR107081

9. alpha-D-Hexose 1-phosphate 1,6-phosphomutase, EC 5.4.2.2, 2.7.5.1
   alpha-D-Hexose 1-phosphate ⇌ alpha-D-Hexose 6-phosphate  (cytosol)
   Genes: PVU71146.1
   KEGG R03319; MetaNetX MNXR108091

10. Amylomaltase (maltotriose), EC 3.2.1.33, 2.4.1.25, 2.4.1.3
   Maltose + Amylotriose ⇌ D-Glucose + Maltotetraose  (cytosol)
   Genes: PVU71011.1
   MetaNetX MNXR95800

11. ATP:D-glucose 6-phosphotransferase, EC 2.7.1.1, 2.7.1.2
   D-Glucose + ATP → H+ + ADP + D-glucose-6-phosphate  (cytosol)
   KEGG R00299; MetaNetX MNXR100612

12. Amylomaltase (maltotetraose), EC 3.2.1.33, 2.4.1.25, 2.4.1.3
   Maltose + Maltotetraose ⇌ D-Glucose + Maltopentaose  (cytosol)
   Genes: PVU71011.1
   MetaNetX MNXR95801

13. Amylomaltase (maltopentaose), EC 3.2.1.33, 2.4.1.25, 2.4.1.3
   Maltose + Maltopentaose ⇌ D-Glucose + Maltohexaose  (cytosol)
   Genes: PVU71011.1
   MetaNetX MNXR95802

14. Amylomaltase (maltohexaose), EC 3.2.1.33, 2.4.1.25, 2.4.1.3
   Maltose + Maltohexaose ⇌ D-Glucose + Maltoheptaose  (cytosol)
   Genes: PVU71011.1
   MetaNetX MNXR95803

15. D-Ribose 1,5-phosphomutase, EC 5.4.2.2, 2.7.5.1
   Ribose 1-phosphate ⇌ alpha-D-Ribose 5-phosphate  (cytosol)
   Genes: PVU71146.1

16. ATP:alpha-D-glucose 6-phosphotransferase, EC 2.7.1.1, 2.7.1.2
   ATP + ALPHA-D-GLUCOSE → H+ + ADP + 6-O-phosphonato-alpha-D-glucopyranose  (cytosol)

17. alpha-D-Glucose 6-phosphate ketol-isomerase, EC 5.3.1.9
   6-O-phosphonato-alpha-D-glucopyranose ⇌ 6-O-phosphonato-beta-D-fructofuranose  (cytosol)
   Genes: PVU71146.1